De Novo Triacylglycerol Biosynthesis TG(18:1(11Z)/18:3(6Z,9Z,12Z)/22:1(13Z)) (SMP0074927, PW075943)

Organism: Bos taurus
Category: Metabolic

Description:
A triglyceride (TG, triacylglycerol, TAG, or triacylglyceride) is an ester derived from glycerol and three fatty acids. Triglycerides are the main constituents of body fat in humans and other animals, as well as vegetable fat. They are also present in the blood to enable the bidirectional transference of adipose fat and blood glucose from the liver, and are a major component of human skin oils (Wikipedia). De novo biosynthesis of triglycerides is also known as the phosphatidic acid pathway, and it is mainly associated with the liver and adipose tissue. All membrane-localized enzymes are coloured dark green in the image. First, dihydroxyacetone phosphate (or glycerone phosphate) from glycolysis is used by the cytosolic enzyme glycerol-3-phosphate dehydrogenase [NAD(+)] to synthesize sn-glycerol 3-phosphate. Second, the mitochondrial outer membrane enzyme glycerol-3-phosphate acyltransferase esterifies an acyl-group to the sn-1 position of sn-glycerol 3-phosphate to form 1-acyl-sn-glycerol 3-phosphate (lysophosphatidic acid or LPA). The next three steps are localized to the endoplasmic reticulum membrane. The enzyme 1-acyl-sn-glycerol-3-phosphate acyltransferase converts LPA into phosphatidic acid (1,2-diacyl-sn-glycerol 3-phosphate) by esterifying an acyl-group to the sn-2 position of the glycerol backbone. Next, magnesium-dependent phosphatidate phosphatase catalyzes the conversion of phosphatidic acid into diacylglycerol. Last, the enzyme diacylglycerol O-acyltransferase synthesizes triacylglycerol from diacylglycerol and a fatty acyl-CoA.

Steps:
1. NADH + Dihydroxyacetone phosphate + Hydrogen Ion => NAD + Glycerol 3-phosphate; catalysed by Glycerol-3-phosphate dehydrogenase [NAD(+)], cytoplasmic (GPD1)
2. Glycerol 3-phosphate + cis-Vaccenoyl-CoA => Coenzyme A + LPA(18:1(11Z)/0:0); catalysed by Dihydroxyacetone phosphate acyltransferase (GNPAT)
3. Transport: LPA(18:1(11Z)/0:0) [Mitochondrial Outer Membrane] => LPA(18:1(11Z)/0:0) [Endoplasmic Reticulum Membrane]
4. gamma-Linolenoyl-CoA + LPA(18:1(11Z)/0:0) => Coenzyme A + PA(18:1(11Z)/18:3(6Z,9Z,12Z)); catalysed by 1-acyl-sn-glycerol-3-phosphate acyltransferase alpha (AGPAT1)
5. PA(18:1(11Z)/18:3(6Z,9Z,12Z)) + Water => DG(18:1(11Z)/18:3(6Z,9Z,12Z)/0:0) + Phosphate; catalysed by Lipin 1 (LPIN1)
6. DG(18:1(11Z)/18:3(6Z,9Z,12Z)/0:0) + Erucoyl-CoA => Coenzyme A + TG(18:1(11Z)/18:3(6Z,9Z,12Z)/22:1(13Z)); catalysed by Diacylglycerol O-acyltransferase 1 (DGAT1)

Linked pathways:
Glycolysis via Dihydroxyacetone phosphate

Proteins:
Glycerol-3-phosphate dehydrogenase [NAD(+)], cytoplasmic (GPD1, Q5EA88); Dihydroxyacetone phosphate acyltransferase (GNPAT, A4IF87); Lipin 1 (LPIN1, E1BPE8); Diacylglycerol O-acyltransferase 1 (DGAT1, Q8MK44); 1-acyl-sn-glycerol-3-phosphate acyltransferase alpha (AGPAT1, Q95JH2)

Metabolites:
Coenzyme A; DG(18:1(11Z)/18:3(6Z,9Z,12Z)/0:0); Dihydroxyacetone phosphate; Erucoyl-CoA; Glycerol 3-phosphate; Hydrogen Ion; LPA(18:1(11Z)/0:0); NAD; NADH; PA(18:1(11Z)/18:3(6Z,9Z,12Z)); Phosphate; TG(18:1(11Z)/18:3(6Z,9Z,12Z)/22:1(13Z)); Water; cis-Vaccenoyl-CoA; gamma-Linolenoyl-CoA